One subsystem of AGORA2 Salmonella enterica subsp enterica serovar Agona str 48 E 08, a genome-scale metabolic model of Salmonella enterica subsp enterica serovar Agona str 48 E 08, version 2.01: 28 reactions and 29 genes.

reaction | equation | compartment | EC | gene rule | PMID
4-amino-4-deoxychorismate synthase | chorismate + L-glutamine => 4-amino-4-deoxychorismate + L-glutamate | cytosol | 2.6.1.85 | 1265675.3.2067_22.peg or 1265675.3.3652_21.peg | -
4-aminobenzoate synthase | 4-amino-4-deoxychorismate => 4-Aminobenzoate + proton + Pyruvate | cytosol | 4.1.3.38 | 1265675.3.3281.peg | -
dihydropteroate synthase | 2-Amino-4-hydroxy-6-hydroxymethyl-7,8-dihydropteridine + 4-Aminobenzoate => Dihydropteroate + Water | cytosol | 2.5.1.15 | (SA48_RS18025 or WP_000764711.1) or WP_000445179.1 | -
dihydrofolate synthase | ATP + Dihydropteroate + L-glutamate => ADP + 7,8-Dihydrofolate + proton + hydrogenphosphate | cytosol | 6.3.2.12 | 1265675.3.173_11_19.peg | -
dihydrofolate reductase | 7,8-Dihydrofolate + Nicotinamide adenine dinucleotide phosphate <=> Folate + Nicotinamide adenine dinucleotide phosphate - reduced | cytosol | 1.5.1.3 | SA48_RS11905 or WP_000624379.1 | -
Dihydrofolate Reductase | 7,8-Dihydrofolate + proton + Nicotinamide adenine dinucleotide phosphate - reduced <=> Nicotinamide adenine dinucleotide phosphate + 5,6,7,8-Tetrahydrofolate | cytosol | 1.5.1.3 | 1265675.3.1115_12.peg | -
5-Formyltetrahydrofolate:L-glutamate N-formiminotransferase | 5-formyltetrahydrofolate(2-) + L-glutamate <=> proton + N-Formyl-L-glutamate + 5,6,7,8-Tetrahydrofolate | cytosol | - | WP_001285165.1 or SA48_RS27925 | -
TetrahydrofolateL-glutamate gamma-ligase (ADP-forming) | ATP + L-glutamate + 5,6,7,8-Tetrahydrofolate => ADP + proton + hydrogenphosphate + Tetrahydrofolyl-[Glu](2) | cytosol | 6.3.2.17 | 1265675.3.173_11_19.peg | -
Glutamate formiminotransferase (EC 2.1.2.5) @ Glutamate formyltransferase | 5-Formiminotetrahydrofolate + L-glutamate <=> N-Formimidoyl-L-glutamate + proton + 5,6,7,8-Tetrahydrofolate | cytosol | 2.1.2.5 | WP_001285165.1 or SA48_RS27925 | -
Glycine Cleavage System | Glycine + Nicotinamide adenine dinucleotide + 5,6,7,8-Tetrahydrofolate => Carbon dioxide + 5,10-Methylenetetrahydrofolate + Nicotinamide adenine dinucleotide - reduced + Ammonium | cytosol | 2.1.2.10 | WP_000972961.1 or (WP_001028589.1 or SA48_RS18805) | -
methylenetetrahydrofolate reductase NADPH2 | 5-Methyltetrahydrofolate + Nicotinamide adenine dinucleotide phosphate <=> 2 proton + 5,10-Methylenetetrahydrofolate + Nicotinamide adenine dinucleotide phosphate - reduced | cytosol | 1.5.1.20 | WP_000007508.1 or SA48_RS24570 | -
Methylenetetrahydrofolate Dehydrogenase (NADP) | 5,10-Methylenetetrahydrofolate + Nicotinamide adenine dinucleotide phosphate <=> 5,10-Methenyltetrahydrofolate + Nicotinamide adenine dinucleotide phosphate - reduced | cytosol | 1.5.1.5 | SA48_RS09300 and SA48_RS09300 | -
aminomethyltransferase | 5-formyltetrahydrofolate(2-) + proton <=> Water + 5,10-Methenyltetrahydrofolate | cytosol | - | WP_001028589.1 or SA48_RS18805 | -
Methenyltetrahydrofolate Cyclohydrolase | Water + 5,10-Methenyltetrahydrofolate <=> 10-Formyltetrahydrofolate + proton | cytosol | 3.5.4.9 | SA48_RS09300 and SA48_RS09300 | -
Folylpolyglutamate Synthetase (10Fthf) | 10-Formyltetrahydrofolate + ATP + 4 L-glutamate => 10-formyltetrahydrofolate-[Glu](5) + ADP + 3 Water + proton + hydrogenphosphate | cytosol | 6.3.2.17 | SA48_RS07690 and SA48_RS07690 | -
formyltetrahydrofolate deformylase | 10-Formyltetrahydrofolate + Water => Formate + proton + 5,6,7,8-Tetrahydrofolate | cytosol | 3.5.1.10 | SA48_RS16455 or WP_001191152.1 | -
rxn03005 | N2-Formyl-N1-(5-phospho-D-ribosyl)glycinamide + 2 proton + 5,6,7,8-Tetrahydrofolate <=> N1-(5-Phospho-D-ribosyl)glycinamide + Water + 5,10-Methenyltetrahydrofolate | cytosol | - | WP_001028589.1 or SA48_RS18805 | -
dihydropteroate synthase | 2-Amino-4-hydroxy-6-hydroxymethyl-7,8-dihydropteridine diphosphate + 4-Aminobenzoate => Dihydropteroate + Diphosphate | cytosol | 2.5.1.15 | 1265675.3.2477.peg | -
Meso-diaminopimelate D-dehydrogenase | meso-2,6-Diaminoheptanedioate + Water + Nicotinamide adenine dinucleotide phosphate <=> proton + L-2-Amino-6-oxopimelate + Nicotinamide adenine dinucleotide phosphate - reduced + Ammonium | cytosol | 1.4.1.16 | 1265675.3.871.peg | -
Dihydroneopterin triphosphate pyrophosphatase | 7,8-dihydroneopterin 3-triphosphate(4-) + Water => Dihydroneopterin monophosphate + proton + Diphosphate | cytosol | 3.6.1.- | - | -
Dihydroneopterin monophosphate dephosphorylase | Dihydroneopterin monophosphate + Water => Dihydroneopterin + hydrogenphosphate | cytosol | 3.6.1.- | - | -
dihydroneopterin aldolase | Dihydroneopterin => 2-Amino-4-hydroxy-6-hydroxymethyl-7,8-dihydropteridine + glycolaldehyde | cytosol | 4.1.2.25 | 1265675.3.4265_7.peg | -
2-amino-4-hydroxy-6-hydroxymethyldihydropteridine diphosphokinase | 2-Amino-4-hydroxy-6-hydroxymethyl-7,8-dihydropteridine + ATP => 2-Amino-4-hydroxy-6-hydroxymethyl-7,8-dihydropteridine diphosphate + AMP + proton | cytosol | 2.7.6.3 | 1265675.3.3894.peg | -
5-Formethyltetrahydrofolate Cyclo-Ligase | 5-formyltetrahydrofolate(2-) + ATP => ADP + 5,10-Methenyltetrahydrofolate + hydrogenphosphate | cytosol | 6.3.3.2 | (SA48_RS11080 or WP_006493293.1) or WP_001263741.1 | -
GTP 7, 8-8, 9-Dihydrolase | GTP + Water => Formamidopyrimidine nucleoside triphosphate | cytosol | 3.5.4.16 | SA48_RS22135 | -
Formamidopyrimidine Nucleoside Triphosphate 7, 8-8, 9-Dihydrolase | Formamidopyrimidine nucleoside triphosphate + Water => 2,5-Diaminopyrimidine nucleoside triphosphate + Formate + proton | cytosol | 3.5.4.16 | SA48_RS22135 | -
GTP 7, 8-8, 9-Dihydrolase | 2,5-Diaminopyrimidine nucleoside triphosphate => 2,5-Diamino-6-(5-triphosphoryl-3,4-trihydroxy-2-oxopentyl)- amino-4-oxopyrimidine | cytosol | 3.5.4.16 | SA48_RS22135 | -
2-Amino-4-Hydroxy-6- (Erythro-1, 2, 3-Trihydroxypropyl) Dihydropteridine Triphosphate 7, 8-8, 9-Dihydrolase | 7,8-dihydroneopterin 3-triphosphate(4-) + Water => 2,5-Diamino-6-(5-triphosphoryl-3,4-trihydroxy-2-oxopentyl)- amino-4-oxopyrimidine | cytosol | 3.5.4.16 | SA48_RS22135 | -

Genes: WP_001285165.1, SA48_RS27925, 1265675.3.3281.peg, 1265675.3.2067_22.peg, 1265675.3.3652_21.peg, 1265675.3.871.peg, SA48_RS11905, WP_000624379.1, 1265675.3.1115_12.peg, 1265675.3.173_11_19.peg, 1265675.3.4265_7.peg, SA48_RS18025, WP_000764711.1, WP_000445179.1, 1265675.3.2477.peg, WP_001028589.1, SA48_RS18805, SA48_RS07690, SA48_RS11080, WP_006493293.1, WP_001263741.1, SA48_RS16455, WP_001191152.1, WP_000972961.1, 1265675.3.3894.peg, WP_000007508.1, SA48_RS24570, SA48_RS09300, SA48_RS22135

Subsystem: Folate metabolism